Biosynthesis of cofactors - Rufibacter tibetensis
KEGG pathway rti01240
Organism: Rufibacter tibetensis (Prokaryotes > Bacteria > Bacteroidota > Rufibacter)
Derived from the reference map by orthology, which does not show that the pathway is active here.
Class: Pathway map

Heme biosynthesis, plants and bacteria, glutamate => heme (module M00121, complete in this genome):
1) L-Glutamate => L-Glutamyl-tRNA(Glu). tRNA(Glu) + L-Glutamate + ATP <=> L-Glutamyl-tRNA(Glu) + Diphosphate + AMP (R05578, EC 6.1.1.17). Catalysed by glutamyl-tRNA synthetase: DC20_08230.
2) L-Glutamyl-tRNA(Glu) => (S)-4-Amino-5-oxopentanoate. L-Glutamyl-tRNA(Glu) + NADPH + H+ <=> (S)-4-Amino-5-oxopentanoate + tRNA(Glu) + NADP+ (R04109, EC 1.2.1.70). Catalysed by glutamyl-tRNA reductase: DC20_07535.
3) (S)-4-Amino-5-oxopentanoate => 5-Aminolevulinate. 5-Aminolevulinate <=> (S)-4-Amino-5-oxopentanoate (R02272, EC 5.4.3.8). Catalysed by glutamate-1-semialdehyde 2,1-aminomutase: DC20_16570.
4) 5-Aminolevulinate => Porphobilinogen. 2 5-Aminolevulinate <=> Porphobilinogen + 2 H2O (R00036, EC 4.2.1.24). Catalysed by porphobilinogen synthase: DC20_06240.
5) Porphobilinogen => Hydroxymethylbilane. 4 Porphobilinogen + H2O <=> Hydroxymethylbilane + 4 Ammonia (R00084, EC 2.5.1.61). Catalysed by hydroxymethylbilane synthase: DC20_12820.
6) Hydroxymethylbilane => Uroporphyrinogen III. Hydroxymethylbilane <=> Uroporphyrinogen III + H2O (R03165, EC 4.2.1.75). Catalysed by uroporphyrinogen-III synthase: DC20_09635.
7) Uroporphyrinogen III => Coproporphyrinogen III. Uroporphyrinogen III <=> Coproporphyrinogen III + 4 CO2 (R03197, EC 4.1.1.37). Catalysed by uroporphyrinogen decarboxylase: hemE (DC20_13600).
8) Coproporphyrinogen III => Protoporphyrinogen IX. Coproporphyrinogen III + Oxygen <=> Protoporphyrinogen IX + 2 CO2 + 2 H2O (R03220, EC 1.3.3.3). Catalysed by coproporphyrinogen III oxidase: DC20_18300.
9) Protoporphyrinogen IX => Protoporphyrin. Protoporphyrinogen IX + 3 Oxygen <=> Protoporphyrin + 3 Hydrogen peroxide (R03222, EC 1.3.3.4). Catalysed by protoporphyrinogen/coproporphyrinogen III oxidase: DC20_01665. Alternatively: Protoporphyrinogen IX + 3 Acceptor <=> Protoporphyrin + 3 Reduced acceptor (R12605, EC 1.3.99.-). Catalysed by protoporphyrinogen IX oxidase: DC20_06265.
10) Protoporphyrin => Heme. Protoporphyrin + Fe2+ <=> Heme + 2 H+ (R00310, EC 4.98.1.1). Catalysed by protoporphyrin/coproporphyrin ferrochelatase: DC20_10040.

Tetrahydrofolate biosynthesis, GTP => THF (module M00126, complete in this genome):
1) GTP => Formamidopyrimidine nucleoside triphosphate. GTP + H2O <=> Formamidopyrimidine nucleoside triphosphate (R00428, EC 3.5.4.16). Catalysed by GTP cyclohydrolase IA: DC20_12115.
2) Formamidopyrimidine nucleoside triphosphate => 2,5-Diaminopyrimidine nucleoside triphosphate. Formamidopyrimidine nucleoside triphosphate + H2O <=> 2,5-Diaminopyrimidine nucleoside triphosphate + Formate (R05046, EC 3.5.4.16). Catalysed by GTP cyclohydrolase IA: DC20_12115.
3) 2,5-Diaminopyrimidine nucleoside triphosphate <=> 2,5-Diamino-6-(5'-triphosphoryl-3',4'-trihydroxy-2'-oxopentyl)-amino-4-oxopyrimidine (R05048, EC 3.5.4.16). Catalysed by GTP cyclohydrolase IA: DC20_12115.
4) 2,5-Diamino-6-(5'-triphosphoryl-3',4'-trihydroxy-2'-oxopentyl)-amino-4-oxopyrimidine => 7,8-Dihydroneopterin 3'-triphosphate. 7,8-Dihydroneopterin 3'-triphosphate + H2O <=> 2,5-Diamino-6-(5'-triphosphoryl-3',4'-trihydroxy-2'-oxopentyl)-amino-4-oxopyrimidine (R04639, EC 3.5.4.16). Catalysed by GTP cyclohydrolase IA: DC20_12115.
5) 7,8-Dihydroneopterin 3'-triphosphate => Dihydroneopterin phosphate. Reaction R04638. No gene is listed for this step.
6) Dihydroneopterin phosphate => 7,8-Dihydroneopterin. Reaction R04621. No gene is listed for this step.
Alternative to steps 5-6: 7,8-Dihydroneopterin 3'-triphosphate => 7,8-Dihydroneopterin. 7,8-Dihydroneopterin 3'-triphosphate + 3 H2O <=> 7,8-Dihydroneopterin + 3 Orthophosphate (R04620, EC 3.1.3.1). Catalysed by alkaline phosphatase D: DC20_16165, DC20_21865.
7) 7,8-Dihydroneopterin => 6-(Hydroxymethyl)-7,8-dihydropterin. 7,8-Dihydroneopterin <=> Glycolaldehyde + 6-(Hydroxymethyl)-7,8-dihydropterin (R03504, EC 4.1.2.25). Catalysed by 7,8-dihydroneopterin aldolase/epimerase/oxygenase: DC20_03795.
8) 6-(Hydroxymethyl)-7,8-dihydropterin => 6-Hydroxymethyl-7,8-dihydropterin diphosphate. ATP + 6-(Hydroxymethyl)-7,8-dihydropterin <=> AMP + 6-Hydroxymethyl-7,8-dihydropterin diphosphate (R03503, EC 2.7.6.3). Catalysed by 2-amino-4-hydroxy-6-hydroxymethyldihydropteridine diphosphokinase: DC20_01015.
9) From the product of step 7: 6-(Hydroxymethyl)-7,8-dihydropterin => Dihydropteroate. 6-(Hydroxymethyl)-7,8-dihydropterin + 4-Aminobenzoate <=> Dihydropteroate + H2O (R03066, EC 2.5.1.15). Catalysed by dihydropteroate synthase: DC20_06060.
10) From the product of step 8: 6-Hydroxymethyl-7,8-dihydropterin diphosphate => Dihydropteroate. 6-Hydroxymethyl-7,8-dihydropterin diphosphate + 4-Aminobenzoate <=> Diphosphate + Dihydropteroate (R03067, EC 2.5.1.15). Catalysed by dihydropteroate synthase: DC20_06060.
11) Dihydropteroate => Dihydrofolate. ATP + Dihydropteroate + L-Glutamate <=> ADP + Orthophosphate + Dihydrofolate (R02237, EC 6.3.2.12, 6.3.2.17). Catalysed by dihydrofolate synthase / folylpolyglutamate synthase: DC20_18655.
12) Dihydrofolate <=> Tetrahydrofolate. Tetrahydrofolate + NAD+ <=> Dihydrofolate + NADH + H+ (R00936, EC 1.5.1.3). Catalysed by dihydrofolate reductase: DC20_13820. Alternatively: Tetrahydrofolate + NADP+ <=> Dihydrofolate + NADPH + H+ (R00939, EC 1.5.1.3). Catalysed by dihydrofolate reductase: DC20_13820.

Pyrimidine ribonucleotide biosynthesis, UMP => UDP/UTP,CDP/CTP (module M00052, complete in this genome):
1) UMP <=> UDP. ATP + UMP <=> ADP + UDP (R00158, EC 2.7.4.22). Catalysed by uridylate kinase: pyrH (DC20_11505).
2) UDP <=> UTP. ATP + UDP <=> ADP + UTP (R00156, EC 2.7.4.6). Catalysed by nucleoside-diphosphate kinase: DC20_11050.
3) UTP => CTP. ATP + UTP + Ammonia <=> ADP + Orthophosphate + CTP (R00571, EC 6.3.4.2). Catalysed by CTP synthase: DC20_17005. Alternatively: ATP + UTP + L-Glutamine + H2O <=> ADP + Orthophosphate + CTP + L-Glutamate (R00573, EC 6.3.4.2). Catalysed by CTP synthase: DC20_17005.
4) CTP <=> CDP. ATP + CDP <=> ADP + CTP (R00570, EC 2.7.4.6). Catalysed by nucleoside-diphosphate kinase: DC20_11050.

Biotin biosynthesis, pimeloyl-ACP/CoA => biotin (module M00123, complete in this genome):
1) Pimeloyl-[acyl-carrier protein] => 8-Amino-7-oxononanoate. Pimeloyl-[acyl-carrier protein] + L-Alanine <=> 8-Amino-7-oxononanoate + Acyl-carrier protein + CO2 (R10124, EC 2.3.1.47). Catalysed by 8-amino-7-oxononanoate synthase: DC20_21015.
2) New starting compound: Pimeloyl-CoA => 8-Amino-7-oxononanoate. Pimeloyl-CoA + L-Alanine <=> 8-Amino-7-oxononanoate + CoA + CO2 (R03210, EC 2.3.1.47). Catalysed by 8-amino-7-oxononanoate synthase: DC20_21015.
3) 8-Amino-7-oxononanoate => 7,8-Diaminononanoate. S-Adenosyl-L-methionine + 8-Amino-7-oxononanoate <=> S-Adenosyl-4-methylthio-2-oxobutanoate + 7,8-Diaminononanoate (R03231, EC 2.6.1.62). Catalysed by adenosylmethionine---8-amino-7-oxononanoate aminotransferase: DC20_21025.
4) 7,8-Diaminononanoate => Dethiobiotin. ATP + 7,8-Diaminononanoate + CO2 <=> ADP + Orthophosphate + Dethiobiotin (R03182, EC 6.3.3.3). Catalysed by dethiobiotin synthetase: DC20_21020.
5) Dethiobiotin => Biotin. Dethiobiotin + Sulfur donor + 2 S-Adenosyl-L-methionine + 2 e- + 2 H+ <=> Biotin + 2 L-Methionine + 2 5'-Deoxyadenosine (R01078, EC 2.8.1.6). Catalysed by biotin synthase: DC20_21010.

Adenine ribonucleotide biosynthesis, IMP => ADP,ATP (module M00049, complete in this genome):
1) IMP => N6-(1,2-Dicarboxyethyl)-AMP. GTP + IMP + L-Aspartate <=> GDP + Orthophosphate + N6-(1,2-Dicarboxyethyl)-AMP (R01135, EC 6.3.4.4). Catalysed by adenylosuccinate synthase: DC20_01720.
2) N6-(1,2-Dicarboxyethyl)-AMP => AMP. N6-(1,2-Dicarboxyethyl)-AMP <=> Fumarate + AMP (R01083, EC 4.3.2.2). Catalysed by adenylosuccinate lyase: DC20_01685.
3) AMP => ADP. ATP + AMP <=> 2 ADP (R00127, EC 2.7.4.3). Catalysed by adenylate kinase: DC20_13320.
4) ADP => ATP. ATP + NDP <=> ADP + Nucleoside triphosphate (R00331, EC 2.7.4.6). Catalysed by nucleoside-diphosphate kinase: DC20_11050.

Lipoic acid biosynthesis, plants and bacteria, octanoyl-ACP => dihydrolipoyl-E2/H (module M00881, complete in this genome):
1) Octanoyl-[acp] => [Lipoyl-carrier protein E2]-N6-octanoyl-L-lysine. Octanoyl-[acp] + Lipoyl-carrier protein E2 <=> [Lipoyl-carrier protein E2]-N6-octanoyl-L-lysine + Acyl-carrier protein (R12427, EC 2.3.1.181). Catalysed by lipoyl(octanoyl) transferase: DC20_09615.
2) [Lipoyl-carrier protein E2]-N6-octanoyl-L-lysine => Enzyme N6-(dihydrolipoyl)lysine. [Lipoyl-carrier protein E2]-N6-octanoyl-L-lysine + [Fe-S] cluster scaffold protein carrying a [4Fe-4S]2+ cluster + 2 S-Adenosyl-L-methionine + 2 Reduced [2Fe-2S] ferredoxin + 8 H+ <=> Enzyme N6-(dihydrolipoyl)lysine + [Fe-S] cluster scaffold protein + 2 Hydrogen sulfide + 4 Fe2+ + 2 L-Methionine + 2 5'-Deoxyadenosine + 2 Oxidized [2Fe-2S] ferredoxin (R12423, EC 2.8.1.8). Catalysed by lipoyl synthase: DC20_09860.
3) From the substrate of step 1: Octanoyl-[acp] => [Glycine cleavage system H]-N6-octanoyl-L-lysine. Octanoyl-[acp] + Glycine cleavage system H <=> [Glycine cleavage system H]-N6-octanoyl-L-lysine + Acyl-carrier protein (R12428, EC 2.3.1.181). Catalysed by lipoyl(octanoyl) transferase: DC20_09615.
4) [Glycine cleavage system H]-N6-octanoyl-L-lysine => Dihydrolipoylprotein. [Glycine cleavage system H]-N6-octanoyl-L-lysine + [Fe-S] cluster scaffold protein carrying a [4Fe-4S]2+ cluster + 2 S-Adenosyl-L-methionine + 2 Reduced [2Fe-2S] ferredoxin + 8 H+ <=> Dihydrolipoylprotein + [Fe-S] cluster scaffold protein + 2 Hydrogen sulfide + 4 Fe2+ + 2 L-Methionine + 2 5'-Deoxyadenosine + 2 Oxidized [2Fe-2S] ferredoxin (R12424, EC 2.8.1.8). Catalysed by lipoyl synthase: DC20_09860.

Riboflavin biosynthesis, plants and bacteria, GTP => riboflavin/FMN/FAD (module M00125, partly present):
1) GTP => 2,5-Diamino-6-(5-phospho-D-ribosylamino)pyrimidin-4(3H)-one. GTP + 4 H2O <=> Formate + 2,5-Diamino-6-(5-phospho-D-ribosylamino)pyrimidin-4(3H)-one + 2 Orthophosphate (R00425, EC 3.5.4.25). Catalysed by 3,4-dihydroxy 2-butanone 4-phosphate synthase / GTP cyclohydrolase II: DC20_03500.
2) 2,5-Diamino-6-(5-phospho-D-ribosylamino)pyrimidin-4(3H)-one => 5-Amino-6-(5'-phosphoribosylamino)uracil. 2,5-Diamino-6-(5-phospho-D-ribosylamino)pyrimidin-4(3H)-one + H2O <=> 5-Amino-6-(5'-phosphoribosylamino)uracil + Ammonia (R03459, EC 3.5.4.26). Catalysed by diaminohydroxyphosphoribosylaminopyrimidine deaminase / 5-amino-6-(5-phosphoribosylamino)uracil reductase: DC20_07475.
3) 5-Amino-6-(5'-phosphoribosylamino)uracil => 5-Amino-6-(5'-phospho-D-ribitylamino)uracil. 5-Amino-6-(5'-phospho-D-ribitylamino)uracil + NADP+ <=> 5-Amino-6-(5'-phosphoribosylamino)uracil + NADPH + H+ (R03458, EC 1.1.1.193). Catalysed by diaminohydroxyphosphoribosylaminopyrimidine deaminase / 5-amino-6-(5-phosphoribosylamino)uracil reductase: DC20_07475.
4) 5-Amino-6-(5'-phospho-D-ribitylamino)uracil => 5-Amino-6-(1-D-ribitylamino)uracil. Reaction R07280. No gene is listed for this step.
5) New starting compound: D-Ribulose 5-phosphate => L-3,4-Dihydroxybutan-2-one 4-phosphate. D-Ribulose 5-phosphate <=> L-3,4-Dihydroxybutan-2-one 4-phosphate + Formate (R07281, EC 4.1.99.12). Catalysed by 3,4-dihydroxy 2-butanone 4-phosphate synthase / GTP cyclohydrolase II: DC20_03500.
6) 5-Amino-6-(1-D-ribitylamino)uracil + L-3,4-Dihydroxybutan-2-one 4-phosphate => 6,7-Dimethyl-8-(D-ribityl)lumazine. 5-Amino-6-(1-D-ribitylamino)uracil + L-3,4-Dihydroxybutan-2-one 4-phosphate <=> 6,7-Dimethyl-8-(D-ribityl)lumazine + 2 H2O + Orthophosphate (R04457, EC 2.5.1.78). Catalysed by 6,7-dimethyl-8-ribityllumazine synthase: DC20_08330.
7) 6,7-Dimethyl-8-(D-ribityl)lumazine => Riboflavin. 2 6,7-Dimethyl-8-(D-ribityl)lumazine <=> Riboflavin + 5-Amino-6-(1-D-ribitylamino)uracil (R00066, EC 2.5.1.9). Catalysed by riboflavin synthase: DC20_18290.
8) Riboflavin => FMN. ATP + Riboflavin <=> ADP + FMN (R00549, EC 2.7.1.26). Catalysed by riboflavin kinase / FMN adenylyltransferase: DC20_16810.
9) FMN => FAD. ATP + FMN <=> Diphosphate + FAD (R00161, EC 2.7.7.2). Catalysed by riboflavin kinase / FMN adenylyltransferase: DC20_16810.

Heme biosynthesis, bacteria, glutamyl-tRNA => coproporphyrin III => heme (module M00926, partly present):
1) L-Glutamyl-tRNA(Glu) => (S)-4-Amino-5-oxopentanoate. Reaction R04109 (DC20_07535), as in step 2 of module M00121.
2) (S)-4-Amino-5-oxopentanoate => 5-Aminolevulinate. Reaction R02272 (DC20_16570), as in step 3 of module M00121.
3) 5-Aminolevulinate => Porphobilinogen. Reaction R00036 (DC20_06240), as in step 4 of module M00121.
4) Porphobilinogen => Hydroxymethylbilane. Reaction R00084 (DC20_12820), as in step 5 of module M00121.
5) Hydroxymethylbilane => Uroporphyrinogen III. Reaction R03165 (DC20_09635), as in step 6 of module M00121.
6) Uroporphyrinogen III => Coproporphyrinogen III. Reaction R03197 (hemE), as in step 7 of module M00121.
7) Coproporphyrinogen III => Coproporphyrin III. Coproporphyrinogen III + 3 Oxygen <=> Coproporphyrin III + 3 Hydrogen peroxide (R04178, EC 1.3.3.15). Catalysed by protoporphyrinogen/coproporphyrinogen III oxidase: DC20_01665.
8) Coproporphyrin III => Fe-coproporphyrin III. Fe-coproporphyrin III + 2 H+ <=> Coproporphyrin III + Fe2+ (R11329, EC 4.99.1.9). Catalysed by protoporphyrin/coproporphyrin ferrochelatase: DC20_10040.
9) Fe-coproporphyrin III => Heme. Reaction R11522. No gene is listed for this step.

Menaquinone biosynthesis, chorismate (+ polyprenyl-PP) => menaquinol (module M00116, partly present):
1) Chorismate <=> Isochorismate. Reaction R01717. No gene is listed for this step.
2) Isochorismate => 2-Succinyl-5-enolpyruvyl-6-hydroxy-3-cyclohexene-1-carboxylate. Isochorismate + 2-Oxoglutarate <=> 2-Succinyl-5-enolpyruvyl-6-hydroxy-3-cyclohexene-1-carboxylate + CO2 (R08165, EC 2.2.1.9). Catalysed by 2-succinyl-5-enolpyruvyl-6-hydroxy-3-cyclohexene-1-carboxylate synthase: DC20_16475.
3) 2-Succinyl-5-enolpyruvyl-6-hydroxy-3-cyclohexene-1-carboxylate => (1R,6R)-6-Hydroxy-2-succinylcyclohexa-2,4-diene-1-carboxylate. Reaction R08166. No gene is listed for this step.
4) (1R,6R)-6-Hydroxy-2-succinylcyclohexa-2,4-diene-1-carboxylate => 2-Succinylbenzoate. 2-Succinylbenzoate + H2O <=> (1R,6R)-6-Hydroxy-2-succinylcyclohexa-2,4-diene-1-carboxylate (R04031, EC 4.2.1.113). Catalysed by o-succinylbenzoate synthase: DC20_20050.
5) 2-Succinylbenzoate => 2-Succinylbenzoyl-CoA. ATP + 2-Succinylbenzoate + CoA <=> AMP + Diphosphate + 2-Succinylbenzoyl-CoA (R04030, EC 6.2.1.26). Catalysed by o-succinylbenzoate---CoA ligase: DC20_16495.
6) 2-Succinylbenzoyl-CoA => 1,4-Dihydroxy-2-naphthoyl-CoA. 2-Succinylbenzoyl-CoA <=> 1,4-Dihydroxy-2-naphthoyl-CoA + H2O (R07263, EC 4.1.3.36). Catalysed by naphthoate synthase: DC20_16490.
7) 1,4-Dihydroxy-2-naphthoyl-CoA => 1,4-Dihydroxy-2-naphthoate. 1,4-Dihydroxy-2-naphthoyl-CoA + H2O <=> 1,4-Dihydroxy-2-naphthoate + CoA (R07262, EC 3.1.2.28). Catalysed by 1,4-dihydroxy-2-naphthoyl-CoA hydrolase: DC20_16465.
8) 1,4-Dihydroxy-2-naphthoate + all-trans-Polyprenyl diphosphate => Demethylmenaquinol. all-trans-Polyprenyl diphosphate + 1,4-Dihydroxy-2-naphthoate <=> Demethylmenaquinol + Diphosphate + CO2 (R10757, EC 2.5.1.74). Catalysed by 1,4-dihydroxy-2-naphthoate polyprenyltransferase: DC20_01630.
9) Demethylmenaquinol => Menaquinol. Demethylmenaquinol + S-Adenosyl-L-methionine <=> Menaquinol + S-Adenosyl-L-homocysteine (R09736, EC 2.1.1.163). Catalysed by demethylmenaquinone methyltransferase / 2-methoxy-6-polyprenyl-1,4-benzoquinol methylase: DC20_03140.

NAD biosynthesis, tryptophan => quinolinate => NAD (module M00912, partly present):
1) L-Tryptophan => L-Formylkynurenine. L-Tryptophan + Oxygen <=> L-Formylkynurenine (R00678, EC 1.13.11.11). Catalysed by tryptophan 2,3-dioxygenase: DC20_18370.
2) L-Formylkynurenine => L-Kynurenine. Reaction R01959. No gene is listed for this step.
3) L-Kynurenine => 3-Hydroxy-L-kynurenine. L-Kynurenine + Oxygen + NADPH + H+ <=> 3-Hydroxy-L-kynurenine + NADP+ + H2O (R01960, EC 1.14.13.9). Catalysed by kynurenine 3-monooxygenase: DC20_06845.
4) 3-Hydroxy-L-kynurenine => 3-Hydroxyanthranilate. 3-Hydroxy-L-kynurenine + H2O <=> 3-Hydroxyanthranilate + L-Alanine (R02668, EC 3.7.1.3). Catalysed by kynureninase: DC20_06870.
5) 3-Hydroxyanthranilate => 2-Amino-3-carboxymuconate semialdehyde. 3-Hydroxyanthranilate + Oxygen <=> 2-Amino-3-carboxymuconate semialdehyde (R02665, EC 1.13.11.6). Catalysed by 3-hydroxyanthranilate 3,4-dioxygenase: DC20_06905.
6) 2-Amino-3-carboxymuconate semialdehyde => Quinolinate. Quinolinate + H2O <=> 2-Amino-3-carboxymuconate semialdehyde (R04293). Non-enzymatic.
7) Quinolinate => Nicotinate D-ribonucleotide. Nicotinate D-ribonucleotide + Diphosphate + CO2 <=> Quinolinate + 5-Phospho-alpha-D-ribose 1-diphosphate (R03348, EC 2.4.2.19). Catalysed by nicotinate-nucleotide pyrophosphorylase (carboxylating): DC20_08885.
8) Nicotinate D-ribonucleotide => Deamino-NAD+. ATP + Nicotinate D-ribonucleotide <=> Diphosphate + Deamino-NAD+ (R03005, EC 2.7.7.18). Catalysed by nicotinate-nucleotide adenylyltransferase: DC20_11490.
9) Deamino-NAD+ => NAD+. ATP + Deamino-NAD+ + L-Glutamine + H2O <=> AMP + Diphosphate + NAD+ + L-Glutamate (R00257, EC 6.3.5.1). Catalysed by NAD+ synthase (glutamine-hydrolysing): DC20_13040.

Thiamine biosynthesis, prokaryotes, AIR (+ DXP/tyrosine) => TMP/TPP (module M00127, partly present):
1) Sulfur-carrier protein => Adenylyl-[sulfur-carrier protein]. Reaction R07459. No gene is listed for this step.
2) Adenylyl-[sulfur-carrier protein] => Thiocarboxy-[sulfur-carrier protein]. Reaction R07461. No gene is listed for this step.
3) New starting compound: L-Tyrosine => Iminoglycine. L-Tyrosine + S-Adenosyl-L-methionine + Reduced acceptor <=> Iminoglycine + 4-Cresol + 5'-Deoxyadenosine + L-Methionine + Acceptor (R10246, EC 4.1.99.19). Catalysed by 2-iminoacetate synthase: thiH (DC20_19575).
4) 1-Deoxy-D-xylulose 5-phosphate + Iminoglycine + Thiocarboxy-[sulfur-carrier protein] => 2-[(2R,5Z)-2-Carboxy-4-methylthiazol-5(2H)-ylidene]ethyl phosphate. 1-Deoxy-D-xylulose 5-phosphate + Iminoglycine + Thiocarboxy-[sulfur-carrier protein] <=> 2-[(2R,5Z)-2-Carboxy-4-methylthiazol-5(2H)-ylidene]ethyl phosphate + Sulfur-carrier protein + 2 H2O (R10247, EC 2.8.1.10). Catalysed by thiazole synthase: DC20_19570.
5) 2-[(2R,5Z)-2-Carboxy-4-methylthiazol-5(2H)-ylidene]ethyl phosphate => 2-(2-Carboxy-4-methylthiazol-5-yl)ethyl phosphate. Reaction R09977. No gene is listed for this step.
6) New starting compound: Aminoimidazole ribotide => 4-Amino-2-methyl-5-(phosphooxymethyl)pyrimidine. Aminoimidazole ribotide + S-Adenosyl-L-methionine <=> 4-Amino-2-methyl-5-(phosphooxymethyl)pyrimidine + 5'-Deoxyadenosine + L-Methionine + Formate + CO (R03472, EC 4.1.99.17). Catalysed by phosphomethylpyrimidine synthase: DC20_19560.
7) 4-Amino-2-methyl-5-(phosphooxymethyl)pyrimidine => 4-Amino-5-hydroxymethyl-2-methylpyrimidine diphosphate. ATP + 4-Amino-2-methyl-5-(phosphooxymethyl)pyrimidine <=> ADP + 4-Amino-5-hydroxymethyl-2-methylpyrimidine diphosphate (R04509, EC 2.7.4.7). Catalysed by hydroxymethylpyrimidine/phosphomethylpyrimidine kinase: DC20_19605.
8) 4-Amino-5-hydroxymethyl-2-methylpyrimidine diphosphate + 2-(2-Carboxy-4-methylthiazol-5-yl)ethyl phosphate => Thiamin monophosphate. 4-Amino-5-hydroxymethyl-2-methylpyrimidine diphosphate + 2-(2-Carboxy-4-methylthiazol-5-yl)ethyl phosphate <=> Thiamin monophosphate + Diphosphate + CO2 (R10712, EC 2.5.1.3). Catalysed by thiamine-phosphate pyrophosphorylase: DC20_19565, DC20_19600.
9) Thiamin monophosphate => Thiamin diphosphate. ATP + Thiamin monophosphate <=> ADP + Thiamin diphosphate (R00617, EC 2.7.4.16). Catalysed by thiamine-monophosphate kinase: DC20_13875.

De novo pyrimidine biosynthesis, glutamine (+ PRPP) => UMP (module M00051, partly present):
1) L-Glutamine => Carbamoyl phosphate. 2 ATP + L-Glutamine + HCO3- + H2O <=> 2 ADP + Orthophosphate + L-Glutamate + Carbamoyl phosphate (R00575, EC 6.3.5.5). Catalysed by carbamoyl-phosphate synthase large subunit: DC20_07325; carbamoyl-phosphate synthase small subunit: DC20_11750.
2) Carbamoyl phosphate => N-Carbamoyl-L-aspartate. Carbamoyl phosphate + L-Aspartate <=> Orthophosphate + N-Carbamoyl-L-aspartate (R01397, EC 2.1.3.2). Catalysed by aspartate carbamoyltransferase catalytic subunit: DC20_12380.
3) N-Carbamoyl-L-aspartate => (S)-Dihydroorotate. (S)-Dihydroorotate + H2O <=> N-Carbamoyl-L-aspartate (R01993, EC 3.5.2.3). Catalysed by dihydroorotase: DC20_10380, DC20_22200.
4) (S)-Dihydroorotate => Orotate. (S)-Dihydroorotate + Quinone <=> Orotate + Hydroquinone (R01868, EC 1.3.5.2). Catalysed by dihydroorotate dehydrogenase: DC20_03760.
5) Orotate + 5-Phospho-alpha-D-ribose 1-diphosphate => Orotidine 5'-phosphate. Orotidine 5'-phosphate + Diphosphate <=> Orotate + 5-Phospho-alpha-D-ribose 1-diphosphate (R01870, EC 2.4.2.10). Catalysed by orotate phosphoribosyltransferase: DC20_17035.
6) Orotidine 5'-phosphate => UMP. Orotidine 5'-phosphate <=> UMP + CO2 (R00965, EC 4.1.1.23). Catalysed by orotidine-5'-phosphate decarboxylase: DC20_03745.

Pantothenate biosynthesis, valine/L-aspartate => pantothenate (module M00119, partly present):
1) L-Valine <=> 3-Methyl-2-oxobutanoic acid. L-Valine + 2-Oxoglutarate <=> 3-Methyl-2-oxobutanoic acid + L-Glutamate (R01214, EC 2.6.1.42). Catalysed by branched-chain amino acid aminotransferase: DC20_00515, DC20_02900.
2) 3-Methyl-2-oxobutanoic acid => 2-Dehydropantoate. 5,10-Methylenetetrahydrofolate + 3-Methyl-2-oxobutanoic acid + H2O <=> Tetrahydrofolate + 2-Dehydropantoate (R01226, EC 2.1.2.11). Catalysed by 3-methyl-2-oxobutanoate hydroxymethyltransferase: DC20_12235.
3) 2-Dehydropantoate => (R)-Pantoate. Reaction R02472. No gene is listed for this step.
4) New starting compound: L-Aspartate => beta-Alanine. L-Aspartate <=> beta-Alanine + CO2 (R00489, EC 4.1.1.11). Catalysed by aspartate 1-decarboxylase: DC20_08180.
5) (R)-Pantoate + beta-Alanine => Pantothenate. ATP + (R)-Pantoate + beta-Alanine <=> AMP + Diphosphate + Pantothenate (R02473, EC 6.3.2.1). Catalysed by pantoate--beta-alanine ligase: DC20_08185.

Molybdenum cofactor biosynthesis, GTP => molybdenum cofactor (module M00880, partly present):
1) GTP => (8S)-3',8-Cyclo-7,8-dihydroguanosine 5'-triphosphate. GTP + S-Adenosyl-L-methionine + Reduced acceptor <=> (8S)-3',8-Cyclo-7,8-dihydroguanosine 5'-triphosphate + 5'-Deoxyadenosine + L-Methionine + Acceptor (R09394, EC 4.1.99.22). Catalysed by GTP 3',8-cyclase: DC20_18065.
2) (8S)-3',8-Cyclo-7,8-dihydroguanosine 5'-triphosphate => Precursor Z. (8S)-3',8-Cyclo-7,8-dihydroguanosine 5'-triphosphate + H2O <=> Precursor Z + Diphosphate (R11372, EC 4.6.1.17). Catalysed by cyclic pyranopterin monophosphate synthase: DC20_18060.
3) Precursor Z => Molybdopterin. Precursor Z + 2 Thiocarboxy-[sulfur-carrier protein] <=> Molybdopterin + 2 Sulfur-carrier protein (R09395, EC 2.8.1.12). Catalysed by molybdopterin synthase catalytic subunit: DC20_18070.
4) Molybdopterin => Adenylated molybdopterin. Reaction R09726. No gene is listed for this step.
5) Adenylated molybdopterin => Molybdoenzyme molybdenum cofactor. Adenylated molybdopterin + Molybdate <=> Molybdoenzyme molybdenum cofactor + AMP + H2O (R09735, EC 2.10.1.1). Catalysed by molybdopterin molybdotransferase: DC20_18045.

Coenzyme M biosynthesis (module M00358, partly present):
1) Phosphoenolpyruvate => (2R)-O-Phospho-3-sulfolactate. (2R)-O-Phospho-3-sulfolactate <=> Sulfite + Phosphoenolpyruvate (R07476, EC 4.4.1.19). Catalysed by phosphosulfolactate synthase: DC20_11260.
2) (2R)-O-Phospho-3-sulfolactate => (2R)-3-Sulfolactate. (2R)-O-Phospho-3-sulfolactate + H2O <=> (2R)-3-Sulfolactate + Orthophosphate (R05789, EC 3.1.3.71). Catalysed by 2-phosphosulfolactate phosphatase: DC20_03320.
3) (2R)-3-Sulfolactate => 3-Sulfopyruvate. (2R)-3-Sulfolactate + NAD+ <=> 3-Sulfopyruvate + NADH + H+ (R07136, EC 1.1.1.337). Catalysed by L-2-hydroxycarboxylate dehydrogenase (NAD+): DC20_19730.
4) 3-Sulfopyruvate => Sulfoacetaldehyde. Reaction R05774. No gene is listed for this step.
5) Sulfoacetaldehyde => Coenzyme M. Reaction R09153. No gene is listed for this step.

C1-unit interconversion, prokaryotes (module M00140, partly present):
1) Tetrahydrofolate => 5,10-Methylenetetrahydrofolate. 5,10-Methylenetetrahydrofolate + Glycine + H2O <=> Tetrahydrofolate + L-Serine (R00945, EC 2.1.2.1). Catalysed by glycine hydroxymethyltransferase: glyA (DC20_08725).
2) 5,10-Methylenetetrahydrofolate <=> 5,10-Methenyltetrahydrofolate. 5,10-Methylenetetrahydrofolate + NADP+ <=> 5,10-Methenyltetrahydrofolate + NADPH (R01220, EC 1.5.1.5). Catalysed by methylenetetrahydrofolate dehydrogenase (NADP+) / methenyltetrahydrofolate cyclohydrolase: DC20_17135.
3) 5,10-Methenyltetrahydrofolate <=> 10-Formyltetrahydrofolate. 5,10-Methenyltetrahydrofolate + H2O <=> 10-Formyltetrahydrofolate + H+ (R01655, EC 3.5.4.9). Catalysed by methylenetetrahydrofolate dehydrogenase (NADP+) / methenyltetrahydrofolate cyclohydrolase: DC20_17135.
4) 10-Formyltetrahydrofolate => Tetrahydrofolate. Reaction R00943. No gene is listed for this step.

Coenzyme A biosynthesis, pantothenate => CoA (module M00120, partly present):
1) Pantothenate => D-4'-Phosphopantothenate. ATP + Pantothenate <=> ADP + D-4'-Phosphopantothenate (R03018, EC 2.7.1.33). Catalysed by type III pantothenate kinase: DC20_08305.
2) D-4'-Phosphopantothenate => (R)-4'-Phosphopantothenoyl-L-cysteine. Reaction R04230 or R04231. No gene is listed for this step.
3) (R)-4'-Phosphopantothenoyl-L-cysteine => Pantetheine 4'-phosphate. Reaction R03269. No gene is listed for this step.
4) Pantetheine 4'-phosphate => Dephospho-CoA. ATP + Pantetheine 4'-phosphate <=> Diphosphate + Dephospho-CoA (R03035, EC 2.7.7.3). Catalysed by pantetheine-phosphate adenylyltransferase: DC20_17045.
5) Dephospho-CoA => CoA. ATP + Dephospho-CoA <=> ADP + CoA (R00130, EC 2.7.1.24). Catalysed by dephospho-CoA kinase: DC20_07615.

Further reactions:
Uroporphyrinogen III => Precorrin 2. 2 S-Adenosyl-L-methionine + Uroporphyrinogen III <=> 2 S-Adenosyl-L-homocysteine + Precorrin 2 (R03194, EC 2.1.1.107). Catalysed by uroporphyrin-III C-methyltransferase: DC20_04630, DC20_16185.
Malonyl-[acp] methyl ester => 3-Ketoglutaryl-[acp] methyl ester. Malonyl-[acp] methyl ester + Malonyl-[acyl-carrier protein] <=> 3-Ketoglutaryl-[acp] methyl ester + CO2 + Acyl-carrier protein (R10115, EC 2.3.1.179). Catalysed by 3-oxoacyl-[acyl-carrier-protein] synthase II: DC20_06665, DC20_13030, DC20_21030.
3-Ketoglutaryl-[acp] methyl ester => 3-Hydroxyglutaryl-[acp] methyl ester. 3-Ketoglutaryl-[acp] methyl ester + NADPH + H+ <=> 3-Hydroxyglutaryl-[acp] methyl ester + NADP+ (R10116, EC 1.1.1.100). Catalysed by 3-oxoacyl-[acyl-carrier protein] reductase: DC20_06910, DC20_13685.
Glutaryl-[acp] methyl ester => 3-Ketopimeloyl-[acp] methyl ester. Glutaryl-[acp] methyl ester + Malonyl-[acyl-carrier protein] <=> 3-Ketopimeloyl-[acp] methyl ester + CO2 + Acyl-carrier protein (R10119, EC 2.3.1.179). Catalysed by 3-oxoacyl-[acyl-carrier-protein] synthase II: DC20_06665, DC20_13030, DC20_21030.
3-Ketopimeloyl-[acp] methyl ester => 3-Hydroxypimeloyl-[acp] methyl ester. 3-Ketopimeloyl-[acp] methyl ester + NADPH + H+ <=> 3-Hydroxypimeloyl-[acp] methyl ester + NADP+ (R10120, EC 1.1.1.100). Catalysed by 3-oxoacyl-[acyl-carrier protein] reductase: DC20_06910, DC20_13685.
2-Methoxy-6-all-trans-polyprenyl-1,4-benzoquinol => 5-Methoxy-2-methyl-3-(all-trans-polyprenyl)benzene-1,4-diol. S-Adenosyl-L-methionine + 2-Methoxy-6-all-trans-polyprenyl-1,4-benzoquinol <=> S-Adenosyl-L-homocysteine + 5-Methoxy-2-methyl-3-(all-trans-polyprenyl)benzene-1,4-diol (R09737, EC 2.1.1.201). Catalysed by demethylmenaquinone methyltransferase / 2-methoxy-6-polyprenyl-1,4-benzoquinol methylase: DC20_03140.
Cob(II)yrinate a,c diamide => Adenosyl cobyrinate a,c diamide. 2 ATP + 2 Cob(II)yrinate a,c diamide + [Reduced NADPH---hemoprotein reductase] <=> 2 Triphosphate + 2 Adenosyl cobyrinate a,c diamide + [Oxidized NADPH---hemoprotein reductase] (R12184, EC 2.5.1.17). Catalysed by cob(I)alamin adenosyltransferase: DC20_02895.
D-Fructose 6-phosphate => D-Mannose 6-phosphate. D-Mannose 6-phosphate <=> D-Fructose 6-phosphate (R00772, EC 5.3.1.8). Catalysed by mannose-6-phosphate isomerase: DC20_16230.
D-Glucose 1-phosphate => UDP-glucose. UTP + D-Glucose 1-phosphate <=> Diphosphate + UDP-glucose (R00289, EC 2.7.7.9). Catalysed by UTP--glucose-1-phosphate uridylyltransferase: DC20_19525, DC20_21845.
UDP-glucose => UDP-glucuronate. UDP-glucose + H2O + 2 NAD+ <=> UDP-glucuronate + 2 NADH + 2 H+ (R00286, EC 1.1.1.22). Catalysed by UDPglucose 6-dehydrogenase: DC20_13175.
L-Gulonate => L-Gulono-1,4-lactone. L-Gulono-1,4-lactone + H2O <=> L-Gulonate (R02933, EC 3.1.1.17). Catalysed by gluconolactonase: DC20_11865.
2-Oxo-3-hydroxy-4-phosphobutanoate <=> O-Phospho-4-hydroxy-L-threonine. O-Phospho-4-hydroxy-L-threonine + 2-Oxoglutarate <=> 2-Oxo-3-hydroxy-4-phosphobutanoate + L-Glutamate (R05085, EC 2.6.1.52). Catalysed by phosphoserine aminotransferase: DC20_09800.
3-Amino-2-oxopropyl phosphate => Pyridoxine phosphate. 3-Amino-2-oxopropyl phosphate + 1-Deoxy-D-xylulose 5-phosphate <=> Pyridoxine phosphate + Orthophosphate + 2 H2O (R05838, EC 2.6.99.2). Catalysed by pyridoxine 5-phosphate synthase: DC20_07055.
Pyridoxine phosphate => Pyridoxal phosphate. Pyridoxine phosphate + Oxygen <=> Hydrogen peroxide + Pyridoxal phosphate (R00278, EC 1.4.3.5). Catalysed by pyridoxamine 5'-phosphate oxidase: DC20_18405.
3-Aminopropanal => beta-Alanine. 3-Aminopropanal + NAD+ + H2O <=> beta-Alanine + NADH + H+ (R00904, EC 1.2.1.3). Catalysed by aldehyde dehydrogenase (NAD+): DC20_10935.
8-Amino-7-(carboxyamino)nonanoate => Dethiobiotin. 8-Amino-7-(carboxyamino)nonanoate + ATP <=> Dethiobiotin + ADP + Orthophosphate (R12934, EC 6.3.3.3). Catalysed by dethiobiotin synthetase: DC20_21020.
Chorismate => 4-Amino-4-deoxychorismate. Chorismate + L-Glutamine <=> 4-Amino-4-deoxychorismate + L-Glutamate (R01716, EC 2.6.1.85). Catalysed by para-aminobenzoate synthetase component I: DC20_17740.
Phylloquinone => Phylloquinol. Phylloquinone + NADH + H+ <=> Phylloquinol + NAD+ (R03816, EC 1.6.5.2). Catalysed by NAD(P)H dehydrogenase (quinone): DC20_21980; NAD(P)H dehydrogenase (quinone): DC20_17660; NAD(P)H dehydrogenase (quinone): DC20_14360.
Heme => Heme O. Heme + H2O + trans,trans-Farnesyl diphosphate <=> Heme O + Diphosphate (R07411, EC 2.5.1.141). Catalysed by heme o synthase: DC20_01845.
Heme O => Heme A. Heme O + H2O + 2 Acceptor <=> Heme A + 2 Reduced acceptor (R07412, EC 1.17.99.9). Catalysed by heme a synthase: DC20_01850.
GTP => 7,8-Dihydroneopterin 3'-triphosphate. GTP + H2O <=> 7,8-Dihydroneopterin 3'-triphosphate + Formate (R00424, EC 3.5.4.16). Catalysed by GTP cyclohydrolase IA: DC20_12115.
7,8-Dihydroneopterin 3'-triphosphate => 6-Pyruvoyltetrahydropterin. 7,8-Dihydroneopterin 3'-triphosphate <=> 6-Pyruvoyltetrahydropterin + Triphosphate (R04286, EC 4.2.3.12). Catalysed by 6-pyruvoyltetrahydropterin/6-carboxytetrahydropterin synthase: DC20_01770, DC20_12120.
4-Methyl-5-(2-phosphooxyethyl)thiazole + 4-Amino-5-hydroxymethyl-2-methylpyrimidine diphosphate => Thiamin monophosphate. 4-Amino-5-hydroxymethyl-2-methylpyrimidine diphosphate + 4-Methyl-5-(2-phosphooxyethyl)thiazole <=> Diphosphate + Thiamin monophosphate (R03223, EC 2.5.1.3). Catalysed by thiamine-phosphate pyrophosphorylase: DC20_19565, DC20_19600.
Menaquinone => Menaquinol. Menaquinone + H+ + NADH <=> Menaquinol + NAD+ (R02964, EC 1.6.5.2). Catalysed by NAD(P)H dehydrogenase (quinone): DC20_21980; NAD(P)H dehydrogenase (quinone): DC20_17660; NAD(P)H dehydrogenase (quinone): DC20_14360.
NAD+ => NADP+. ATP + NAD+ <=> ADP + NADP+ (R00104, EC 2.7.1.23). Catalysed by NAD+ kinase: ppnK (DC20_07025).
Dihydrofolate <=> Folate. Dihydrofolate + NAD+ <=> Folate + NADH + H+ (R02235, EC 1.5.1.3). Catalysed by dihydrofolate reductase: DC20_13820.
Folate => Tetrahydrofolate. Tetrahydrofolate + 2 NAD+ <=> Folate + 2 NADH + 2 H+ (R00937, EC 1.5.1.3). Catalysed by dihydrofolate reductase: DC20_13820.
Tetrahydrofolate <=> THF-L-glutamate. ATP + Tetrahydrofolate + L-Glutamate <=> ADP + Orthophosphate + THF-L-glutamate (R00942, EC 6.3.2.17). Catalysed by dihydrofolate synthase / folylpolyglutamate synthase: DC20_18655.
Folate => Tetrahydrofolate. Tetrahydrofolate + 2 NADP+ <=> Folate + 2 NADPH + 2 H+ (R00940, EC 1.5.1.3). Catalysed by dihydrofolate reductase: DC20_13820.
Dihydrofolate <=> Folate. Dihydrofolate + NADP+ <=> Folate + NADPH + H+ (R02236, EC 1.5.1.3). Catalysed by dihydrofolate reductase: DC20_13820.
Thiamine => 5-(2-Hydroxyethyl)-4-methylthiazole + 4-Amino-5-hydroxymethyl-2-methylpyrimidine. Thiamine + H2O <=> 4-Amino-5-hydroxymethyl-2-methylpyrimidine + 5-(2-Hydroxyethyl)-4-methylthiazole + H+ (R02133, EC 3.5.99.2). Catalysed by thiaminase (transcriptional activator TenA): DC20_19610.
4-Amino-5-hydroxymethyl-2-methylpyrimidine => 4-Amino-2-methyl-5-(phosphooxymethyl)pyrimidine. ATP + 4-Amino-5-hydroxymethyl-2-methylpyrimidine <=> ADP + 4-Amino-2-methyl-5-(phosphooxymethyl)pyrimidine (R03471, EC 2.7.1.49). Catalysed by hydroxymethylpyrimidine/phosphomethylpyrimidine kinase: DC20_19605.
5-(2-Hydroxyethyl)-4-methylthiazole => 4-Methyl-5-(2-phosphooxyethyl)thiazole. ATP + 5-(2-Hydroxyethyl)-4-methylthiazole <=> ADP + 4-Methyl-5-(2-phosphooxyethyl)thiazole (R04448, EC 2.7.1.50). Catalysed by hydroxyethylthiazole kinase: DC20_19595.
Enzyme N6-(dihydrolipoyl)lysine <=> Enzyme N6-(lipoyl)lysine. Enzyme N6-(dihydrolipoyl)lysine + NAD+ <=> Enzyme N6-(lipoyl)lysine + NADH + H+ (R07618, EC 1.8.1.4). Catalysed by dihydrolipoyl dehydrogenase: DC20_10010, DC20_13730.
L-Methionine => S-Adenosyl-L-methionine. Orthophosphate + Diphosphate + S-Adenosyl-L-methionine <=> ATP + L-Methionine + H2O (R00177, EC 2.5.1.6). Catalysed by S-adenosylmethionine synthetase: DC20_11210.
Nicotinamide => Nicotinate. Nicotinamide + H2O <=> Nicotinate + Ammonia (R01268, EC 3.5.1.19). Catalysed by nicotinamidase/pyrazinamidase: DC20_18205.
Nicotinate => Nicotinate D-ribonucleotide. Nicotinate D-ribonucleotide + Diphosphate + ADP + Orthophosphate <=> Nicotinate + 5-Phospho-alpha-D-ribose 1-diphosphate + ATP + H2O + H+ (R01724, EC 6.3.4.21). Catalysed by nicotinate phosphoribosyltransferase: DC20_18210.
Cob(I)alamin => Cobamide coenzyme. ATP + Cob(I)alamin <=> Triphosphate + Cobamide coenzyme (R01492, EC 2.5.1.17). Catalysed by cob(I)alamin adenosyltransferase: DC20_02895.
3-(4-Hydroxyphenyl)pyruvate => Homogentisate. 3-(4-Hydroxyphenyl)pyruvate + Oxygen <=> Homogentisate + CO2 (R02521, EC 1.13.11.27). Catalysed by 4-hydroxyphenylpyruvate dioxygenase: DC20_21105.
L-Cysteine => [Enzyme]-S-sulfanylcysteine. [Enzyme]-cysteine + L-Cysteine <=> [Enzyme]-S-sulfanylcysteine + L-Alanine (R07460, EC 2.8.1.7). Catalysed by cysteine desulfurase: DC20_06935, DC20_13785.
7,8-Dihydrobiopterin => Tetrahydrobiopterin. Tetrahydrobiopterin + NADP+ <=> 7,8-Dihydrobiopterin + NADPH + H+ (R11765, EC 1.5.1.3). Catalysed by dihydrofolate reductase: DC20_13820.
THF-polyglutamate <=> THF-polyglutamate. ATP + THF-polyglutamate(n) + L-Glutamate <=> ADP + Orthophosphate + THF-polyglutamate(n+1) (R04241, EC 6.3.2.17). Catalysed by dihydrofolate synthase / folylpolyglutamate synthase: DC20_18655.

Modules complete in this genome:
Tetrahydrofolate biosynthesis, GTP => THF (M00126)
Adenine ribonucleotide biosynthesis, IMP => ADP,ATP (M00049)
Pyrimidine ribonucleotide biosynthesis, UMP => UDP/UTP,CDP/CTP (M00052)
Heme biosynthesis, plants and bacteria, glutamate => heme (M00121)
Biotin biosynthesis, pimeloyl-ACP/CoA => biotin (M00123)
Lipoic acid biosynthesis, plants and bacteria, octanoyl-ACP => dihydrolipoyl-E2/H (M00881)
